Murein Recycling in an organism or community that the file does not name
Subsystem of B_uniformis_HM_716 (behzadk/ParaGEM), a genome-scale metabolic model of an organism or community that the file does not name. It holds 28 reactions and 18 genes.
The model file names no subsystems; reactions are grouped by the subsystem or pathway that their identifiers have in BiGG, VMH, KEGG or MetaCyc, so a group may be only a fragment of its pathway.

- D-Alanyl-D-alanine + H2O => 2 D-Alanine in the cytosol. D-alanine-D-alanine dipeptidase (EC 3.4.13.22), encoded by EIY75804_1.
- H2O + Two disacharide linked murein units, pentapeptide crosslinked tetrapeptide (A2pm->D-ala) (middle of chain) => Two linked disacharide pentapeptide and tetrapeptide murein units (uncrosslinked, middle of chain) in the periplasm. Murein D,D-endopeptidase (murein5px4p) (periplasm), encoded by EIY74985_1.
- H2O + Three disacharide linked murein units (tetrapeptide crosslinked tetrapeptide (A2pm->D-ala) & tetrapeptide corsslinked tetrapeptide (A2pm->D-ala)) (middle of chain) => Three disacharide linked murein units (tetrapeptide crosslinked tetrapeptide (A2pm->D-ala), one uncrosslinked tetrapaptide) (middle of chain) in the periplasm. Murein D,D-endopeptidase (murein4px4px4p) (periplasm), encoded by EIY74985_1.
- Three disacharide linked murein units (tetrapeptide crosslinked tetrapeptide (A2pm->D-ala), one uncrosslinked tetrapaptide) (middle of chain) => N-Acetyl-D-glucosamine(anhydrous)N-Acetylmuramyl-tetrapeptide + Two disacharide linked murein units, tetrapeptide corsslinked tetrapeptide (A2pm->D-ala) (middle of chain) in the periplasm. Murein lytic transglycosylase (murein4px4p4p) (periplasm), encoded by EIY73491_1 or EIY82892_1.
- N-Acetyl-D-glucosamine(anhydrous)N-Acetylmuramyl-tetrapeptide [periplasm] + H+ [periplasm] => N-Acetyl-D-glucosamine(anhydrous)N-Acetylmuramyl-tetrapeptide [cytosol] + H+ [cytosol]. GlcNAc-anhMurNAc tetrapeptide transport in via proton symport (periplasm), encoded by EIY72755_1 or EIY76636_1.
- N-Acetyl-D-glucosamine(anhydrous)N-Acetylmuramyl-tetrapeptide + H2O => L-alanine-D-glutamate-meso-2,6-diaminoheptanedioate-D-alanine + N-Acetyl-D-glucosamine(anhydrous)N-Acetylmuramic acid in the cytosol. N-Acetyl-D-glucosamine(anhydrous)N-Acetylmuramyl-tetrapeptide amidase, encoded by EIY83342_1.
- L-alanine-D-glutamate-meso-2,6-diaminoheptanedioate-D-alanine + H2O => L-alanine-D-glutamate-meso-2,6-diaminoheptanedioate + D-Alanine in the cytosol. Tetrapeptide L,D-carboxypeptidase, encoded by EIY76102_1.
- L-alanine-D-glutamate-meso-2,6-diaminoheptanedioate + H2O => Meso-2,6-Diaminoheptanedioate + L-alanine-D-glutamate in the cytosol. L-alanyl-gamma-D-glutamyl-meso-diaminopimelate hydrolase, no gene assigned.
- L-alanine-D-glutamate <=> L-alanine-L-glutamate in the cytosol. L-alanyl-gamma-glutamate epimerase (EC 5.1.1.20), encoded by EIY82359_1.
- L-alanine-L-glutamate + H2O => L-Alanine + L-Glutamate in the cytosol. L-alanyl-gamma-L-glutamate peptidase (EC 3.4.13.18), encoded by EIY73508_1 or EIY77569_1.
- N-Acetyl-D-glucosamine(anhydrous)N-Acetylmuramic acid + H2O => N-Acetyl-D-glucosamine + 1,6-anhydrous-N-Acetylmuramate in the cytosol. N-Acetyl-D-glucosamine(anhydrous)N-Acetylmuramyl beta -1,4-N-acetylglucosaminidase, no gene assigned.
- N-Acetyl-D-glucosamine + ATP => N-Acetyl-D-glucosamine 6-phosphate + ADP + H+ in the cytosol. N-acetylglucosamine kinase (EC 2.7.1.59), no gene assigned.
- 1,6-anhydrous-N-Acetylmuramate + ATP + H2O => N-acetylmuramate 6-phosphate + ADP + H+ in the cytosol. 1,6-anhydrous-N-Acetylmuramate kinase, encoded by EIY83386_1.
- N-Acetyl-D-glucosamine(anhydrous)N-Acetylmuramyl-tetrapeptide + H2O => D-Alanine + N-Acetyl-D-glucosamine(anhydrous)N-Acetylmuramyl-tripeptide in the cytosol. N-Acetyl-D-glucosamine(anhydrous)N-Acetylmuramyl-tetrapeptide L,D-carboxypeptidase, encoded by EIY76102_1.
- N-Acetyl-D-glucosamine(anhydrous)N-Acetylmuramyl-tripeptide + H2O => L-alanine-D-glutamate-meso-2,6-diaminoheptanedioate + N-Acetyl-D-glucosamine(anhydrous)N-Acetylmuramic acid in the cytosol. N-Acetyl-D-glucosamine(anhydrous)N-Acetylmuramyl-tripeptide amidase, encoded by EIY83342_1.
- N-Acetyl-D-glucosamine(anhydrous)N-Acetylmuramyl-tetrapeptide + H2O => N-Acetyl-D-glucosamine + 1,6-anhydrous-N-Acetylmuramyl-tetrapeptide in the cytosol. N-Acetyl-D-glucosamine(anhydrous)N-Acetylmuramyl-tetrapeptide beta -1,4-N-acetylglucosaminidase, no gene assigned.
- 1,6-anhydrous-N-Acetylmuramyl-tetrapeptide + H2O => L-alanine-D-glutamate-meso-2,6-diaminoheptanedioate-D-alanine + 1,6-anhydrous-N-Acetylmuramate in the cytosol. Anhydrous-N-Acetylmuramyl-tetrapeptide amidase, encoded by EIY83342_1.
- 1,6-anhydrous-N-Acetylmuramyl-tetrapeptide + H2O => D-Alanine + 1,6-anhydrous-N-Acetylmuramyl-tripeptide in the cytosol. Anhydrous-N-Acetylmuramyl-tetrapeptide L,D-carboxypeptidase, encoded by EIY76102_1.
- 1,6-anhydrous-N-Acetylmuramyl-tripeptide + H2O => L-alanine-D-glutamate-meso-2,6-diaminoheptanedioate + 1,6-anhydrous-N-Acetylmuramate in the cytosol. Anhydrous-N-Acetylmuramyl-tripeptide amidase, encoded by EIY83342_1.
- H2O + Two disacharide linked murein units, tetrapeptide corsslinked tetrapeptide (A2pm->D-ala) (middle of chain) => Two linked disacharide tetrapeptide murein units (uncrosslinked, middle of chain) in the periplasm. Murein D,D-endopeptidase (murein4px4p) (periplasm), encoded by EIY74985_1.
- Two linked disacharide tetrapeptide murein units (uncrosslinked, middle of chain) => 2 N-Acetyl-D-glucosamine(anhydrous)N-Acetylmuramyl-tetrapeptide in the periplasm. Murein lytic transglycosylase (murein4p4p) (periplasm), encoded by EIY73491_1 or EIY82892_1.
- H2O + Two disacharide linked murein units, tripeptide crosslinked tripeptide (A2pm->A2pm) (middle of chain) => Two linked disacharide tripeptide murein units (uncrosslinked, middle of chain) in the periplasm. Murein L,D-endopeptidase (murein3px3p) (periplasm), encoded by EIY72525_1 or EIY72778_1 or EIY73315_1 or EIY73488_1 or EIY76058_1 or EIY80052_1.
- Two linked disacharide tripeptide murein units (uncrosslinked, middle of chain) => 2 N-Acetyl-D-glucosamine(anhydrous)N-Acetylmuramyl-tripeptide in the periplasm. Murein lytic transglycosylase (murein3p3p) (periplasm), encoded by EIY73491_1 or EIY82892_1.
- N-Acetyl-D-glucosamine(anhydrous)N-Acetylmuramyl-tripeptide + H2O => L-alanine-D-glutamate-meso-2,6-diaminoheptanedioate + N-Acetyl-D-glucosamine(anhydrous)N-Acetylmuramic acid in the periplasm. N-Acetyl-D-glucosamine(anhydrous)N-Acetylmuramyl-tripeptide amidase (periplasm), encoded by EIY83342_1.
- N-Acetyl-D-glucosamine(anhydrous)N-Acetylmuramic acid [periplasm] + H+ [periplasm] => N-Acetyl-D-glucosamine(anhydrous)N-Acetylmuramic acid [cytosol] + H+ [cytosol]. GlcNAc-anhMurNAc transport in via proton symport (periplasm), encoded by EIY72755_1 or EIY76636_1.
- N-Acetyl-D-glucosamine(anhydrous)N-Acetylmuramyl-tripeptide [periplasm] + H+ [periplasm] => N-Acetyl-D-glucosamine(anhydrous)N-Acetylmuramyl-tripeptide [cytosol] + H+ [cytosol]. GlcNAc-anhMurNAc tripeptide transport in via proton symport (periplasm), encoded by EIY72755_1 or EIY76636_1.
- H2O + Two disacharide linked murein units, pentapeptide corsslinked tripeptide (A2pm->A2pm) (middle of chain) => Two linked disacharide pentapeptide and tripeptide murein units (uncrosslinked, middle of chain) in the periplasm. Murein L,D-endopeptidase (murein5px3p) (periplasm), encoded by EIY72525_1 or EIY72778_1 or EIY73315_1 or EIY73488_1 or EIY76058_1 or EIY80052_1.
- Two linked disacharide tetrapeptide and tripeptide murein units (uncrosslinked, middle of chain) => N-Acetyl-D-glucosamine(anhydrous)N-Acetylmuramyl-tripeptide + N-Acetyl-D-glucosamine(anhydrous)N-Acetylmuramyl-tetrapeptide in the periplasm. Murein lytic transglycosylase (murein4p3p) (periplasm), encoded by EIY73491_1 or EIY82892_1.

Genes: EIY76102_1, EIY83342_1, EIY72755_1, EIY76636_1, EIY75804_1, EIY82359_1, EIY83386_1, EIY73508_1, EIY77569_1, EIY74985_1, EIY72525_1, EIY72778_1, EIY73315_1, EIY73488_1, EIY76058_1, EIY80052_1, EIY73491_1, EIY82892_1